Organism: Bos taurus
Category: Metabolic
Propagated by homology from PW043609

## Reactions among these elements
1. Dihydroxyacetone phosphate + NADH => Glycerol 3-phosphate + NAD; catalyst: Glycerol-3-phosphate dehydrogenase [NAD(+)], cytoplasmic (GPD1)
2. Isotetracosanoyl-CoA + Glycerol 3-phosphate => Coenzyme A + LysoPA(i-24:0/0:0); catalyst: Glycerol-3-phosphate acyltransferase (GNPAT)
3. LysoPA(i-24:0/0:0) + Nonadecanoyl-CoA => Coenzyme A + PA(i-24:0/19:0); catalyst: 1-Acyl-sn-glycerol-3-phosphate acyltransferase
4. PA(i-24:0/19:0) + Water => DG(i-24:0/19:0/0:0) + Phosphate; catalyst: Phosphatidate phosphatase
5. DG(i-24:0/19:0/0:0) + Isoheptadecanoyl-CoA => TG(i-24:0/19:0/i-17:0) + Coenzyme A; catalyst: Diacylglycerol O-acyltransferase

## Proteins
Glycerol-3-phosphate dehydrogenase [NAD(+)], cytoplasmic (GPD1, Q5EA88)

## Metabolites
Coenzyme A; DG(i-24:0/19:0/0:0); Dihydroxyacetone phosphate; Glycerol 3-phosphate; Hydrogen Ion; Isoheptadecanoyl-CoA; Isotetracosanoyl-CoA; LysoPA(i-24:0/0:0); NAD; NADH; Nonadecanoyl-CoA; PA(i-24:0/19:0); Phosphate; TG(i-24:0/19:0/i-17:0); Water

## Summary
A triglyceride (TG, triacylglycerol, TAG, or triacylglyceride) is an ester derived from glycerol and three fatty acids. Triglycerides are the main constituents of body fat in humans and other animals, as well as vegetable fat. They are also present in the blood to enable the bidirectional transference of adipose fat and blood glucose from the liver, and are a major component of human skin oils. (Wikipedia) De novo biosynthesis of triglycerides is also known as the phosphatidic acid pathway, and it is mainly associated with the liver and adipose tissue. All membrane-localized enzymes are coloured dark green in the image. First, dihydroxyacetone phosphate (or glycerone phosphate) from glycolysis is used by the cytosolic enzyme glycerol-3-phosphate dehydrogenase [NAD(+)] to synthesize sn-glycerol 3-phosphate. Second, the mitochondrial outer membrane enzyme glycerol-3-phosphate acyltransferase esterifies an acyl-group to the sn-1 position of sn-glycerol 3-phosphate to form 1-acyl-sn-glycerol 3-phosphate (lysophosphatidic acid or LPA). The next three steps are localized to the endoplasmic reticulum membrane. The enzyme 1-acyl-sn-glycerol-3-phosphate acyltransferase converts LPA into phosphatidic acid (1,2-diacyl-sn-glycerol 3-phosphate) by esterifying an acyl-group to the sn-2 position of the glycerol backbone. Next, magnesium-dependent phosphatidate phosphatase catalyzes the conversion of phosphatidic acid into diacylglycerol. Last, the enzyme diacylglycerol O-acyltransferase synthesizes triacylglycerol from diacylglycerol and a fatty acyl-CoA.

Pathway: De Novo Triacylglycerol Biosynthesis TG(i-24:0/19:0/i-17:0) (PW167546)